complete metabolite info (LewisLabUCSD/celegans_reconciliation): branched-chain alpha-keto acid dehydrogenase complex (for 4-methyl-2-oxopentanoate))
Organism: an organism or community that the file does not name
4 reactions and 3 genes.

1. 4-methyl-2-oxopentanoate:[dihydrolipoyllysine-residue (2-methylpropanoyl)transferase] lipoyllysine 2-oxidoreductase (decarboxylating, acceptor-2-methylpropanoylating), EC 1.2.4.4
   4-Methyl-2-oxopentanoate [mitochondrion] + bcaadh2mp [cytosol] → CO2 [extracellular space] + 3meb_lipact [mitochondrion]
   Genes: (Y39E4A.3) or (tag-173)
   Note: proteins: MONOMER909-2525, F27D4.5

2. 3-methylbutanoyl-CoA:enzyme N6-(dihydrolipoyl)lysine S-(3-methylbutanoyl)transferase, EC 2.3.1.168
   CO2 [nucleus] + 3meb_lipact [mitochondrion] → Inosine [nucleus] + balab [nucleus]
   Genes: ZK669.4
   Note: proteins: ZK669.4

3. 3-methylbutanoyl-CoA:enzyme N6-(dihydrolipoyl)lysine S-(3-methylbutanoyl)transferase, EC 2.3.1.168
   CoA [extracellular space] + 3meb_lipact [mitochondrion] → Isopentenyl diphosphate [cytosol] + balab [nucleus]
   Genes: ZK669.4
   Note: proteins: ZK669.4

4. 4-methyl-2-oxopentanoate:[dihydrolipoyllysine-residue (2-methylpropanoyl)transferase] lipoyllysine 2-oxidoreductase (decarboxylating, acceptor-2-methylpropanoylating), EC 1.2.4.4
   4-Methyl-2-oxopentanoate [cytosol] + bcaadh2mp [cytosol] → Carbon monoxide [extracellular space] + 3meb_lipact [mitochondrion]
   Genes: (Y39E4A.3) or (tag-173)
   Note: proteins: MONOMER909-2525, F27D4.5